One subsystem of ecoli (jotech/gapseq), a genome-scale metabolic model of an organism or community that the file does not name: 8 reactions and 9 genes.

reaction | equation | compartment | EC | gene rule | PMID
ATP:L-aspartate 4-phosphotransferase | ATP + L-Aspartate <-> ADP + 4-Phospho-L-aspartate | cytosol | 2.7.2.4 | NP_414543.1 or NP_418375.1 or NP_418448.1 | -
L-Aspartate-4-semialdehyde:NADP+ oxidoreductase (phosphorylating) | Phosphate + NADP + L-Aspartate4-semialdehyde <-> H+ + NADPH + 4-Phospho-L-aspartate | cytosol | 1.2.1.11 | NP_416822.1 or NP_417891.1 | -
L-Aspartate-4-semialdehyde hydro-lyase (adding pyruvate and cyclizing) | Pyruvate + L-Aspartate4-semialdehyde -> H2O + H+ + (2S,4S)-4-Hydroxy-2,3,4,5-tetrahydrodipicolinate | cytosol | 4.3.3.7 | NP_416973.1 | -
2,3,4,5-Tetrahydrodipicolinate:NAD+ oxidoreductase | H+ + NADH + (2S,4S)-4-Hydroxy-2,3,4,5-tetrahydrodipicolinate -> H2O + NAD + tetrahydrodipicolinate | cytosol | 1.17.1.8 | NP_414572.1 | -
LL-2,6-diaminoheptanedioate:2-oxoglutarate aminotransferase | 2-Oxoglutarate + LL-2,6-Diaminopimelate <-> H2O + H+ + L-Glutamate + tetrahydrodipicolinate | cytosol | 2.6.1.83 | - | -
2,3,4,5-Tetrahydrodipicolinate:NADP+ oxidoreductase | H+ + NADPH + (2S,4S)-4-Hydroxy-2,3,4,5-tetrahydrodipicolinate -> H2O + NADP + tetrahydrodipicolinate | cytosol | 1.17.1.8 | NP_414572.1 | -
LL-2,6-Diaminoheptanedioate 2-epimerase | LL-2,6-Diaminopimelate <-> meso-2,6-Diaminopimelate | cytosol | 5.1.1.7 | NP_418254.2 | -
meso-2,6-diaminoheptanedioate carboxy-lyase (L-lysine-forming) | H+ + meso-2,6-Diaminopimelate -> CO2 + L-Lysine | cytosol | 4.1.1.20 | NP_417315.1 | -

Genes: NP_417315.1, NP_414543.1, NP_418375.1, NP_418448.1, NP_416822.1, NP_417891.1, NP_416973.1, NP_418254.2, NP_414572.1

Subsystem: L-lysine biosynthesis VI